One subsystem of Lactobacillus reuteri strain KLR4001 (Tjmoutinho/Lactobacillus), a genome-scale metabolic model of Limosilactobacillus reuteri: 4 reactions and 1 gene.
The model file names no subsystems; reactions are grouped by the subsystem or pathway that their identifiers have in BiGG, VMH, KEGG or MetaCyc, so a group may be only a fragment of its pathway.

1. sinapoyl aldehyde:NAD oxidoreductase, EC 1.2.1.68
   H2O + NAD + Sinapaldehyde <-> NADH + 2 H+ + Sinapate  (cytosol)
   Genes: 1598_._303_._peg_._1167

2. sinapoyl aldehyde:NADP oxidoreductase, EC 1.2.1.68
   H2O + NADP + Sinapaldehyde <-> NADPH + 2 H+ + Sinapate  (cytosol)
   Genes: 1598_._303_._peg_._1167

3. Coniferyl aldehyde:NAD oxidoreductase, EC 1.2.1.68
   H2O + NAD + Ferulaldehyde <-> NADH + 2 H+ + Ferulate  (cytosol)
   Genes: 1598_._303_._peg_._1167

4. Coniferyl aldehyde:NADP oxidoreductase, EC 1.2.1.68
   H2O + NADP + Ferulaldehyde <-> NADPH + 2 H+ + Ferulate  (cytosol)
   Genes: 1598_._303_._peg_._1167

Subsystem: Phenylpropanoid biosynthesis